Organism: Rattus norvegicus
Category: Metabolic

Description:
A triglyceride (TG, triacylglycerol, TAG, or triacylglyceride) is an ester derived from glycerol and three fatty acids. Triglycerides are the main constituents of body fat in humans and other animals, as well as vegetable fat. They are also present in the blood to enable the bidirectional transference of adipose fat and blood glucose from the liver, and are a major component of human skin oils (Wikipedia). De novo biosynthesis of triglycerides is also known as the phosphatidic acid pathway, and it is mainly associated with the liver and adipose tissue. All membrane-localized enzymes are coloured dark green in the image. First, dihydroxyacetone phosphate (or glycerone phosphate) from glycolysis is used by the cytosolic enzyme glycerol-3-phosphate dehydrogenase [NAD(+)] to synthesize sn-glycerol 3-phosphate. Second, the mitochondrial outer membrane enzyme glycerol-3-phosphate acyltransferase esterifies an acyl-group to the sn-1 position of sn-glycerol 3-phosphate to form 1-acyl-sn-glycerol 3-phosphate (lysophosphatidic acid or LPA). The next three steps are localized to the endoplasmic reticulum membrane. The enzyme 1-acyl-sn-glycerol-3-phosphate acyltransferase converts LPA into phosphatidic acid (1,2-diacyl-sn-glycerol 3-phosphate) by esterifying an acyl-group to the sn-2 position of the glycerol backbone. Next, magnesium-dependent phosphatidate phosphatase catalyzes the conversion of phosphatidic acid into diacylglycerol. Last, the enzyme diacylglycerol O-acyltransferase synthesizes triacylglycerol from diacylglycerol and a fatty acyl-CoA.

Proteins:
Glycerol-3-phosphate dehydrogenase [NAD(+)] (Gpd1l, D3ZAP9); Glycerol-3-phosphate acyltransferase 2, mitochondrial (Gpat2, D3ZI76); 1-acylglycerol-3-phosphate O-acyltransferase 1; Lipin 2; Diacylglycerol O-acyltransferase 1 (Dgat1, Q9ERM3)

Metabolites:
Coenzyme A; DG(20:0/8:0/0:0); Dihydroxyacetone phosphate; Eicosanoyl-CoA; Glycerol 3-phosphate; Hydrogen Ion; Isoeicosanoyl-CoA; LPA(20:0/0:0); NAD; NADH; Octanoyl-CoA; PA(20:0/8:0); Phosphate; TG(20:0/8:0/i-20:0); Water

Reactions:
1. NADH + Dihydroxyacetone phosphate + Hydrogen Ion => NAD + Glycerol 3-phosphate; enzyme: Glycerol-3-phosphate dehydrogenase [NAD(+)], cytoplasmic (Gpd1l)
2. Eicosanoyl-CoA + Glycerol 3-phosphate => Coenzyme A + LPA(20:0/0:0); enzyme: Glycerol-3-phosphate acyltransferase 2, mitochondrial (Gpat2)
3. Transport: LPA(20:0/0:0) [Mitochondrial Outer Membrane] => LPA(20:0/0:0) [Endoplasmic Reticulum Membrane]
4. LPA(20:0/0:0) + Octanoyl-CoA => Coenzyme A + PA(20:0/8:0); enzyme: 1-acylglycerol-3-phosphate O-acyltransferase 1
5. Water + PA(20:0/8:0) => DG(20:0/8:0/0:0) + Phosphate; enzyme: Lipin 2
6. DG(20:0/8:0/0:0) + Isoeicosanoyl-CoA => Coenzyme A + TG(20:0/8:0/i-20:0); enzyme: Diacylglycerol O-acyltransferase (Dgat1)

Linked pathways:
Glycolysis via Dihydroxyacetone phosphate

Pathway: De Novo Triacylglycerol Biosynthesis TG(20:0/8:0/i-20:0) (SMP0105572, PW106613)